Exchange and demand reactions in an organism or community that the file does not name
Subsystem of GCF_964063415.1_Latilactobacillus_sakei_J33_protein_gapfilled_noO2_appliedMedium (Shinzen31/models_gapfilled), a genome-scale metabolic model of an organism or community that the file does not name. It holds 77 reactions.

Boundary reactions, extracellular space, both ways: BET; Calomide; Zn2+; Putrescine; Riboflavin; fe3; K+; Mg; Cl-; Mn2+; Thiamin; Ca2+; Ubiquinone-8; Spermidine; Cu2+; Heme; BIOT; Uracil; crotonobetaine; L-Arginine; Ornithine; H+; HYXN; Salicin; Carnitine; Galactose; Co2+; CO2; D-Mannose; Dulcose; L-Glutamine; D-Ribose; D-Glucose; CELB; Glycerol; GLUM; XAN; TRHL; Na+; Choline sulfate; Choline; N-Acetyl-D-glucosamine; O2; Butyro-betaine; Xylose; GLCN; Citrate; L-Methionine S-oxide; L-Methionine; D-Fructose; D-Methionine; D-Mannitol; L-Glutamate; L-Lysine; Maltose; Gly-Cys; H2O; Pb; Sorbitol; Sucrose; Hg2+; Vitamin B12; Enterobactin; Fe-enterochlin; Cbl; Phosphate; Ursin; Cd2+; Methanol; L-methionine R-oxide; L-Arabinose; L-Aspartate; ARSENOBETAINE; Allantoin; Cytosine.
Boundary reactions, extracellular space, leaves the system: Cobinamide.
Boundary reactions, cytosol, leaves the system: Biomass.